Purine Conversions; Pyrimidine Conversions in an organism or community that the file does not name
Subsystem of 2016_01_18_meoh_models (marichards/methanococcus), a genome-scale metabolic model of an organism or community that the file does not name. It holds 8 reactions and 1 gene.

1. ATP:nucleoside-diphosphate phosphatransferase (rxn00117[c0]), EC 2.7.4.6
   ATP + UDP <=> ADP + UTP  (cytosol)
   Genes: mmp0283

2. ATP:nucleoside-diphosphate phosphatransferase (rxn00839[c0]), EC 2.7.4.6
   ATP + dADP <=> ADP + dATP  (cytosol)
   Genes: mmp0283

3. ATP:nucleoside-diphosphate phosphatransferase (rxn00409[c0]), EC 2.7.4.6
   ATP + CDP <=> ADP + CTP  (cytosol)
   Genes: mmp0283

4. ATP:nucleoside-diphosphate phosphatransferase (rxn01673[c0]), EC 2.7.4.6
   ATP + dCDP <=> ADP + dCTP  (cytosol)
   Genes: mmp0283

5. ATP:nucleoside-diphosphate phosphatransferase (rxn00515[c0]), EC 2.7.4.6
   ATP + IDP <=> ADP + ITP  (cytosol)
   Genes: mmp0283

6. ATP:nucleoside-diphosphate phosphatransferase (rxn01512[c0]), EC 2.7.4.6
   ATP + dTDP <=> ADP + TTP  (cytosol)
   Genes: mmp0283

7. ATP:nucleoside-diphosphate phosphatransferase (rxn01353[c0]), EC 2.7.4.6
   ATP + dGDP <=> ADP + dGTP  (cytosol)
   Genes: mmp0283

8. ATP:nucleoside-diphosphate phosphatransferase (rxn00237[c0]), EC 2.7.4.6
   ATP + GDP <=> ADP + GTP  (cytosol)
   Genes: mmp0283